Fructose and mannose metabolism in Streptococcus mutans ATCC 25175
Subsystem of AGORA 1.03 Streptococcus mutans ATCC 25175, a genome-scale metabolic model of Streptococcus mutans ATCC 25175. It holds 10 reactions and 10 genes.

1. Fucokinase (FK), EC 2.7.1.52
   ATP + L-fucose → ADP + L-Fucose 1-phosphate + H+  (cytosol)
   Genes: g.31498.CDS.997 or g.31498.CDS.190

2. Hexokinase (D-Mannose:ATP) (HEX4), EC 2.7.1.1, 2.7.1.7
   ATP + D-Mannose → ADP + H+ + D-Mannose 6-phosphate  (cytosol)

3. Mannose-6-Phosphate Isomerase (MAN6PI), EC 5.3.1.8
   D-Mannose 6-phosphate ⇌ D-Fructose 6-phosphate  (cytosol)
   Genes: g.31498.CDS.1636

4. mannitol-1-phosphate 5-dehydrogenase (M1PD), EC 1.1.1.17
   D-Mannitol 1-phosphate + NAD+ ⇌ D-Fructose 6-phosphate + H+ + NADH  (cytosol)
   Genes: g.31498.CDS.1400 or g.31498.CDS.1400

5. sorbitol-6-phosphate dehydrogenase (SBTPD), EC 1.1.1.140
   NAD+ + D-Sorbitol 6-phosphate ⇌ D-Fructose 6-phosphate + H+ + NADH  (cytosol)
   Genes: g.31498.CDS.388 or g.31498.CDS.388

6. xylose isomerase (XYLI2), EC 5.3.1.5
   D-glucose ⇌ D-Fructose  (cytosol)
   Genes: g.31498.CDS.329

7. Hexokinase (D-Fructose:ATP) (HEX7), EC 2.7.1.1, 2.7.1.4
   ATP + D-Fructose → ADP + D-Fructose 6-phosphate + H+  (cytosol)
   Genes: g.31498.CDS.1262

8. Ketohexokinase (KHK), EC 2.7.1.3
   ATP + D-Fructose → ADP + D-Fructose 1-phosphate + H+  (cytosol)
   Genes: g.31498.CDS.1415

9. D-Fructose 1-Phosphate D-Glyceraldehyde-3-Phosphate-Lyase (FBA2), EC 4.1.2.13
   D-Fructose 1-phosphate ⇌ Dihydroxyacetone phosphate + D-Glyceraldehyde  (cytosol)
   Genes: g.31498.CDS.352

10. Triokinase (TRIOK), EC 2.7.1.28
   ATP + D-Glyceraldehyde → ADP + Glyceraldehyde 3-phosphate + H+  (cytosol)
   Genes: g.31498.CDS.1806

Genes: g.31498.CDS.352, g.31498.CDS.997, g.31498.CDS.190, g.31498.CDS.1262, g.31498.CDS.1415, g.31498.CDS.1400, g.31498.CDS.1636, g.31498.CDS.388, g.31498.CDS.1806, g.31498.CDS.329